Chemical_SBO_model_complete_after_complete_adding_reactions (manuelgloeckler/ncmw): Membrane Lipid Metabolism
Organism: an organism or community that the file does not name
20 reactions and 25 genes.
The model file names no subsystems; reactions are grouped by the subsystem or pathway that their identifiers have in BiGG, VMH, KEGG or MetaCyc, so a group may be only a fragment of its pathway.

1. Acetyl-CoA C-acetyltransferase, EC 2.3.1.9
   2 Acetyl-CoA <=> Acetoacetyl-CoA + CoA  (cytosol)
   Genes: NP_438930.1

2. Acetyl-CoA carboxylase, EC 6.4.1.2
   Acetyl-CoA + ATP + Bicarbonate => ADP + H+ + Malonyl-CoA + Phosphate  (cytosol)
   Genes: G_NP_438568_1 or (G_NP_438568_1 and NP_439132.1 and NP_439133.1) or (G_NP_438568_1 and NP_439132.1 and NP_439133.1 and NP_439415.1)

3. Malonyl-CoA-ACP transacylase, EC 2.3.1.86
   Acyl carrier protein + Malonyl-CoA <=> CoA + Malonyl-[acyl-carrier protein]  (cytosol)
   Genes: G_NP_438326_1 or (G_NP_438324_1 and NP_438326.1)

4. Fatty acid biosynthesis (n-C12:0)
   Acetoacetyl-ACP + 14 H+ + 4 Malonyl-[acyl-carrier protein] + 10 NADPH => 4 Acyl carrier protein + 4 CO2 + Dodecanoyl-ACP (n-C12:0ACP) + 5 H2O + 10 NADP+  (cytosol)
   Genes: (G_NP_438325_1 and NP_439220.1 and NP_439876.2) or (G_NP_438325_1 and NP_439476.1 and NP_439876.2) or (G_NP_438325_1 and NP_439220.1 and NP_439682.1 and NP_439876.2) or (G_NP_438325_1 and NP_439476.1 and NP_439682.1 and NP_439876.2)

5. Acetyl-CoA ACP transacylase, EC 2.3.1.86
   Acyl carrier protein + Acetyl-CoA <=> Acetyl-ACP + CoA  (cytosol)
   Genes: G_NP_438327_1 or NP_439682.1 or (G_NP_438324_1 and NP_438327.1)

6. Beta-ketoacyl-ACP synthase, EC 2.3.1.86
   Acetyl-ACP + H+ + Malonyl-[acyl-carrier protein] => Acyl carrier protein + Acetoacetyl-ACP + CO2  (cytosol)
   Genes: NP_439682.1

7. Fatty acid biosynthesis (n-C14:0)
   Acetoacetyl-ACP + 17 H+ + 5 Malonyl-[acyl-carrier protein] + 12 NADPH => 5 Acyl carrier protein + 5 CO2 + 6 H2O + Myristoyl-ACP (n-C14:0ACP) + 12 NADP+  (cytosol)
   Genes: (G_NP_438325_1 and NP_439220.1 and NP_439876.2) or (G_NP_438325_1 and NP_439476.1 and NP_439876.2) or (G_NP_438325_1 and NP_439220.1 and NP_439682.1 and NP_439876.2) or (G_NP_438325_1 and NP_439476.1 and NP_439682.1 and NP_439876.2)

8. Phosphatidic acid synthase (Ecoli)
   Glycerol 3-phosphate + 0.14 Cis-hexadec-9-enoyl-[acyl-carrier protein] (n-C16:1) + 0.04 Myristoyl-ACP (n-C14:0ACP) + Cis-octadec-11-enoyl-[acyl-carrier protein] (n-C18:1) + 0.72 Palmitoyl-ACP (n-C16:0ACP) + 0.1 Cis-tetradec-7-enoyl-[acyl-carrier protein] (n-C14:1) => 2 Acyl carrier protein + 0.02 Phosphatidate (E.coli)  (cytosol)
   Genes: G_NP_438893_1 and NP_438907.1

9. CDP-Diacylglycerol synthetase (Ecoli)
   CTP + H+ + 0.02 Phosphatidate (E.coli) <=> Diphosphate + 0.02 CDPdiacylglycerol (E coli)  (cytosol)
   Genes: NP_439079.1

10. Phosphatidylglycerol synthase (Ecoli)
   Glycerol 3-phosphate + 0.02 CDPdiacylglycerol (E coli) <=> CMP + H+ + 0.02 Phosphatidylglycerophosphate (Ecoli)  (cytosol)
   Genes: NP_438295.1

11. Phosphatidylglycerol phosphate phosphatase (Ecoli), EC 3.1.3.27
   H2O + 0.02 Phosphatidylglycerophosphate (Ecoli) => Phosphate + 0.02 Phosphatidylglycerol (Ecoli)  (cytosol)
   Genes: G_NP_438379_1 or NP_439457.1

12. Phosphatidylserine syntase (Ecoli)
   L-Serine + 0.02 CDPdiacylglycerol (E coli) <=> CMP + H+ + 0.02 Phosphatidylserine (Ecoli)  (cytosol)
   Genes: NP_438586.1

13. Phosphatidylserine decarboxylase (Ecoli), EC 4.1.1.65
   H+ + 0.02 Phosphatidylserine (Ecoli) => CO2 + 0.02 Phosphatidylethanolamine (ecoli)  (cytosol)
   Genes: NP_438330.1

14. Fatty acid biosynthesis (n-C14:1)
   Acetoacetyl-ACP + 16 H+ + 5 Malonyl-[acyl-carrier protein] + 11 NADPH => 5 Acyl carrier protein + 5 CO2 + 6 H2O + 11 NADP+ + Cis-tetradec-7-enoyl-[acyl-carrier protein] (n-C14:1)  (cytosol)
   Genes: G_NP_438325_1 and NP_439220.1 and NP_439476.1 and NP_439682.1 and NP_439876.2

15. Fatty acid biosynthesis (n-C16:0)
   Acetoacetyl-ACP + 20 H+ + 6 Malonyl-[acyl-carrier protein] + 14 NADPH => 6 Acyl carrier protein + 6 CO2 + 7 H2O + 14 NADP+ + Palmitoyl-ACP (n-C16:0ACP)  (cytosol)
   Genes: (G_NP_438325_1 and NP_439220.1 and NP_439876.2) or (G_NP_438325_1 and NP_439476.1 and NP_439876.2) or (G_NP_438325_1 and NP_439220.1 and NP_439682.1 and NP_439876.2) or (G_NP_438325_1 and NP_439476.1 and NP_439682.1 and NP_439876.2)

16. Fatty acid biosynthesis (n-C16:1)
   Acetoacetyl-ACP + 19 H+ + 6 Malonyl-[acyl-carrier protein] + 13 NADPH => 6 Acyl carrier protein + 6 CO2 + 7 H2O + Cis-hexadec-9-enoyl-[acyl-carrier protein] (n-C16:1) + 13 NADP+  (cytosol)
   Genes: G_NP_438325_1 and NP_439220.1 and NP_439476.1 and NP_439682.1 and NP_439876.2

17. Fatty acid biosynthesis (n-C18:1)
   Acetoacetyl-ACP + 22 H+ + 7 Malonyl-[acyl-carrier protein] + 15 NADPH => 7 Acyl carrier protein + 7 CO2 + 8 H2O + 15 NADP+ + Cis-octadec-11-enoyl-[acyl-carrier protein] (n-C18:1)  (cytosol)
   Genes: G_NP_438325_1 and NP_439220.1 and NP_439476.1 and NP_439682.1 and NP_439876.2

18. 3-hydroxy-myristoyl-ACP synthesis
   Dodecanoyl-ACP (n-C12:0ACP) + 2 H+ + Malonyl-[acyl-carrier protein] + NADPH => (R)-3-Hydroxytetradecanoyl-[acyl-carrier protein] + Acyl carrier protein + CO2 + NADP+  (cytosol)
   Genes: G_NP_438221_1 or NP_438325.1 or (G_NP_438325_1 and NP_439682.1)

19. Beta-ketoacyl-ACP synthase (2), EC 2.3.1.180
   Acetyl-CoA + H+ + Malonyl-[acyl-carrier protein] => Acetoacetyl-ACP + CO2 + CoA  (cytosol)
   Genes: NP_438327.1

20. Malonyl-ACP decarboxylase, EC 4.1.1.87
   H+ + Malonyl-[acyl-carrier protein] => Acetyl-ACP + CO2  (cytosol)
   Genes: NP_439682.1